Phenylalanine metabolism in Streptococcus agalactiae GB00018
Subsystem of AGORA2 Streptococcus agalactiae GB00018, a genome-scale metabolic model of Streptococcus agalactiae GB00018, version 2.01. It holds 11 reactions and 16 genes.

1. 3-deoxy-D-arabino-heptulosonate 7-phosphate synthetase, EC 4.1.2.15
   D-Erythrose 4-phosphate + H2O + Phosphoenolpyruvate → 2-Dehydro-3-deoxy-D-arabino-heptonate 7-phosphate + phosphate  (cytosol)
   Genes: unknown genes and SAG0304_RS113860

2. 3-dehydroquinate synthase, EC 4.2.3.4
   2-Dehydro-3-deoxy-D-arabino-heptonate 7-phosphate → 3-Dehydroquinate + phosphate  (cytosol)
   Genes: WP_001195736.1 or SAG0304_RS115645

3. 3-dehydroquinate dehydratase, irreversible, EC 4.2.1.10
   3-Dehydroquinate → 3-Dehydroshikimate + H2O  (cytosol)
   Genes: SAG0304_RS115650 or WP_000589158.1

4. shikimate dehydrogenase, EC 1.1.1.25
   3-Dehydroshikimate + H+ + NADPH ⇌ NADP+ + Shikimate  (cytosol)
   Genes: SAG0304_RS113890 or aroE [WP_001086866.1]

5. shikimate kinase, EC 2.7.1.71
   ATP + Shikimate → ADP + H+ + Shikimate 5-phosphate  (cytosol)
   Genes: 1154895.3.1499_1.peg

6. 3-phosphoshikimate 1-carboxyvinyltransferase, EC 2.5.1.19
   Phosphoenolpyruvate + Shikimate 5-phosphate ⇌ 5-O-(1-Carboxyvinyl)-3-phosphoshikimate + phosphate  (cytosol)
   Genes: 1154895.3.1498_6.peg

7. chorismate synthase, EC 4.2.3.5
   5-O-(1-Carboxyvinyl)-3-phosphoshikimate → chorismate + phosphate  (cytosol)
   Genes: 1154895.3.841_9.peg

8. chorismate mutase, EC 5.4.99.5
   chorismate → Prephenate  (cytosol)
   Genes: 1154895.3.1849_10.peg or 1154895.3.413_10.peg

9. L-arogenate:2-oxoglutarate aminotransferase, EC 2.6.1.57
   L-Arogenate + Oxaloacetate ⇌ L-aspartate + Prephenate  (cytosol)
   Genes: 1154895.3.399_21.peg or 1154895.3.716_18.peg

10. Phenylalanine Transaminase, EC 2.6.1.1, 2.6.1.42, 2.6.1.5, 2.6.1.57, 2.6.1.58, 2.6.1.9
   2-Oxoglutarate + L-phenylalanine ⇌ L-glutamate + keto-phenylpyruvate  (cytosol)
   Genes: 1154895.3.399_21.peg or 1154895.3.716_18.peg

11. L-Phenylalanine Carboxy-Lyase, EC 4.1.1.28, 4.1.1.53
   H+ + L-phenylalanine → CO2 + 2-phenylethanamine  (cytosol)
   Genes: WP_000019277.1 or SAG0304_RS111935

Genes: 1154895.3.1849_10.peg, 1154895.3.413_10.peg, 1154895.3.841_9.peg, SAG0304_RS113860, WP_001195736.1, SAG0304_RS115645, SAG0304_RS115650, WP_000589158.1, 1154895.3.399_21.peg, 1154895.3.716_18.peg, WP_000019277.1, SAG0304_RS111935, 1154895.3.1498_6.peg, SAG0304_RS113890, aroE, 1154895.3.1499_1.peg